Saccharomyces_cerevisiae_(baker's_yeast)_SEED_model (yw595/SEED): Alanine, aspartate and glutamate metabolism
Organism: Saccharomyces cerevisiae
21 reactions and 15 genes.
The model file names no subsystems; reactions are grouped by the subsystem or pathway that their identifiers have in BiGG, VMH, KEGG or MetaCyc, so a group may be only a fragment of its pathway.

1. L-Alanine:glyoxylate aminotransferase (rxn00272_2), EC 2.6.1.44
   L-Alanine + Glyoxalate <=> Pyruvate + Glycine  (cytosol)
   Genes: AGX1 [YFL030W]

2. L-Alanine:2-oxoglutarate aminotransferase (rxn00191_2), EC 2.6.1.2
   2-Oxoglutarate + L-Alanine <=> Pyruvate + L-Glutamate  (cytosol)
   Genes: ALT2 [YDR111C]

3. L-Alanine:2-oxoglutarate aminotransferase (rxn00191_2), EC 2.6.1.2
   2-Oxoglutarate + L-Alanine <=> Pyruvate + L-Glutamate  (cytosol)
   Genes: ALT2 [YDR111C]

4. 4-Aminobutanoate:2-oxoglutarate aminotransferase (rxn01204_2), EC 2.6.1.19
   2-Oxoglutarate + GABA <=> L-Glutamate + 4-Oxobutanoate  (cytosol)
   Genes: UGA1 [YGR019W]

5. L-Aspartate:2-oxoglutarate aminotransferase (rxn00260_2), EC 2.6.1.1
   2-Oxoglutarate + L-Aspartate <=> L-Glutamate + Oxaloacetate  (cytosol)
   Genes: AAT2 [YLR027C]

6. L-Aspartate:2-oxoglutarate aminotransferase (rxn00260_2), EC 2.6.1.1
   2-Oxoglutarate + L-Aspartate <=> L-Glutamate + Oxaloacetate  (cytosol)
   Genes: AAT2 [YLR027C]

7. L-Aspartate:2-oxoglutarate aminotransferase (rxn00260_2), EC 2.6.1.1
   2-Oxoglutarate + L-Aspartate <=> L-Glutamate + Oxaloacetate  (cytosol)
   Genes: AAT2 [YLR027C]

8. L-Glutamine:D-fructose-6-phosphate aminotransferase (hexose (rxn00555_2), EC 2.6.1.16
   L-Glutamine + D-fructose-6-phosphate <=> L-Glutamate + D-Glucosamine phosphate  (cytosol)
   Genes: GFA1 [YKL104C]

9. L-Glutamate:ammonia ligase (ADP-forming) (rxn00187_2), EC 6.3.1.2
   ATP + NH3 + L-Glutamate => ADP + Phosphate + L-Glutamine + H+  (cytosol)
   Genes: GLN1 [YPR035W]

10. L-aspartate:L-glutamine amido-ligase (AMP-forming) (rxn00416_2), EC 6.3.5.4
   H2O + ATP + L-Aspartate + L-Glutamine => PPi + AMP + L-Glutamate + L-Asparagine  (cytosol)
   Genes: ASN2 [YGR124W]

11. L-Glutamate 1-carboxy-lyase (rxn00194_2), EC 4.1.1.19
   L-Glutamate + H+ => CO2 + GABA  (cytosol)
   Genes: GAD1 [YMR250W]

12. L-Glutamate:NAD+ oxidoreductase (deaminating) (rxn00182_2), EC 1.4.1.2
   H2O + NAD + L-Glutamate <=> NADH + NH3 + 2-Oxoglutarate + H+  (cytosol)
   Genes: GDH2 [YDL215C]

13. L-Glutamate:NADP+ oxidoreductase (deaminating) (rxn00184_2), EC 1.4.1.4
   H2O + NADP + L-Glutamate <=> NADPH + NH3 + 2-Oxoglutarate + H+  (cytosol)
   Genes: GDH1 [YOR375C]

14. L-glutamate:NAD+ oxidoreductase (transaminating) (rxn00069_2), EC 1.4.1.14
   NAD + 2 L-Glutamate <=> NADH + 2-Oxoglutarate + L-Glutamine + H+  (cytosol)
   Genes: GLT1 [YDL171C]

15. L-Glutamine amidohydrolase (rxn00189_2), EC 3.5.1.38
   H2O + L-Glutamine => NH3 + L-Glutamate  (cytosol)
   Genes: unknown gene

16. L-1-Pyrroline-5-carboxylate:NAD+ oxidoreductase (rxn00503_2), EC 1.5.1.12
   2 H2O + NAD + 1-Pyrroline-5-carboxylate <=> NADH + L-Glutamate + H+  (cytosol)
   Genes: unknown gene

17. L-Asparagine amidohydrolase (rxn00342_2), EC 3.5.1.38
   H2O + L-Asparagine => NH3 + L-Aspartate  (cytosol)
   Genes: ASP1 [YDR321W]

18. L-Citrulline:L-aspartate ligase (AMP-forming) (rxn01434_2), EC 6.3.4.5
   ATP + L-Aspartate + Citrulline <=> PPi + AMP + L-Argininosuccinate  (cytosol)
   Genes: ARG1 [YOL058W]

19. N-(L-Argininosuccinate) arginie-lyase (rxn00802_2), EC 4.3.2.1
   L-Argininosuccinate <=> L-Arginine + Fumarate  (cytosol)
   Genes: ARG4 [YHR018C]

20. L-Asparagine amidohydrolase (rxn00342_2), EC 3.5.1.38
   H2O + L-Asparagine => NH3 + L-Aspartate  (cytosol)
   Genes: ASP1 [YDR321W]

21. Succinate-semialdehyde:NADP+ oxidoreductase (rxn00509_2), EC 1.2.1.16, 1.2.1.79
   H2O + NADP + 4-Oxobutanoate <=> NADPH + Succinate + 2 H+  (cytosol)
   Genes: UGA2 [YBR006W]

Genes: UGA1, AGX1, ALT2, ARG4, ARG1, ASP1, ASN2, AAT2, GFA1, GLN1, GAD1, GDH2, GDH1, GLT1, UGA2